Pyrimidine synthesis in Bifidobacterium breve MCC 0121
Subsystem of AGORA2 Bifidobacterium breve MCC 0121, a genome-scale metabolic model of Bifidobacterium breve MCC 0121, version 2.01. It holds 10 reactions and 18 genes.

1. Carbamoyl-Phosphate Synthase (Glutamine-Hydrolysing) (CBPS), EC 6.3.5.5
   2 ATP + L-glutamine + H2O + Bicarbonate => 2 ADP + Carbamoyl phosphate + L-glutamate + 2 H+ + phosphate  (cytosol)
   Genes: BBM0121_RS07590 and BBM0121_RS07595
   Rhea 18636; KEGG R00575; MetaNetX MNXR96485

2. aspartate carbamoyltransferase (ASPCT), EC 2.1.3.2
   L-aspartate + Carbamoyl phosphate => N-Carbamoyl-L-aspartate + H+ + phosphate  (cytosol)
   Genes: BBM0121_RS04385 or BBM0121_RS04390
   Rhea 20016; KEGG R01397; MetaNetX MNXR96080

3. Dihydroorotase (DHORTS), EC 3.5.2.3
   (S)-dihydroorotate + H2O <=> N-Carbamoyl-L-aspartate + H+  (cytosol)
   Genes: BBM0121_RS04395
   Rhea 24299; KEGG R01993; MetaNetX MNXR97428

4. CTP Synthase (Glutamine) (CTPS2), EC 6.3.4.2
   ATP + L-glutamine + H2O + UTP => ADP + CTP + L-glutamate + 2 H+ + phosphate  (cytosol)
   Genes: BBM0121_RS04005
   Rhea 26429; KEGG R00573; MetaNetX MNXR96945

5. dihydoorotic acid dehydrogenase (quinone8) (DHORD2), EC 1.3.5.2
   (S)-dihydroorotate + Ubiquinone-8 => Orotate + Ubiquinol-8  (cytosol)
   Genes: (BBM0121_RS04410 and BBM0121_RS04405) or (BBM0121_RS02740 or BBM0121_RS02040)
   MetaNetX MNXR68704

6. Orotidine-5-phosphate pyrophosphate phosphoribosyltransferase (OROTPT), EC 2.4.2.10
   Orotate + 5-Phospho-alpha-D-ribose 1-diphosphate => Orotidine 5-phosphate + Diphosphate  (cytosol)
   Genes: BBM0121_RS04415
   MetaNetX MNXR69599

7. Orotidine-5-Phosphate Decarboxylase (OMPDC), EC 4.1.1.23
   H+ + Orotidine 5-phosphate => CO2 + UMP  (cytosol)
   Genes: BBM0121_RS07585 or BBM0121_RS04400
   Rhea 11599; KEGG R00965; MetaNetX MNXR102190

8. dihydroorotic acid (menaquinone-8) (DHORD5), EC 1.3.5.2
   (S)-dihydroorotate + Menaquinone 8 => Menaquinol 8 + Orotate  (cytosol)
   Genes: (BBM0121_RS04410 and BBM0121_RS04405) or (BBM0121_RS02740 or BBM0121_RS02040)
   MetaNetX MNXR26702

9. Uridine Kinase (ATP:Uridine) (URIK1), EC 2.7.1.213, 2.7.1.48
   ATP + Uridine => ADP + H+ + UMP  (cytosol)
   KEGG R00964; MetaNetX MNXR105162

10. yUMP synthetase (YUMPS), EC 4.2.1.70
   alpha-D-Ribose 5-phosphate + uracil <=> H2O + Pseudouridine 5-phosphate  (cytosol)
   Genes: (BBM0121_RS01270 and BBM0121_RS01225) or (unknown gene and BBM0121_RS02525 and BBM0121_RS04660 and unknown genes and BBM0121_RS08365)
   MetaNetX MNXR70083

Genes: BBM0121_RS04385, BBM0121_RS04390, BBM0121_RS07590, BBM0121_RS07595, BBM0121_RS04005, BBM0121_RS04410, BBM0121_RS04405, BBM0121_RS02740, BBM0121_RS02040, BBM0121_RS04395, BBM0121_RS07585, BBM0121_RS04400, BBM0121_RS04415, BBM0121_RS01270, BBM0121_RS01225, BBM0121_RS02525, BBM0121_RS04660, BBM0121_RS08365